One subsystem of AGORA2 Escherichia coli H30, a genome-scale metabolic model of Escherichia coli H30, version 2.01: 9 reactions and 16 genes.

- 3,4-Dihydroxymandelaldehyde + proton + Nicotinamide adenine dinucleotide - reduced ⇌ 3,4-Dihydroxyphenylethyleneglycol + Nicotinamide adenine dinucleotide in the cytosol. 3, 4-Dihydroxyphenylethyleneglycol:NAD+ Oxidoreductase (EC 1.1.1.1), encoded by ECH30_RS0104350 or ECH30_RS0112950 or ECH30_RS0126430 or ECH30_RS0116965 or ECH30_RS0110445.
- 2,5-dihydroxybenzoate + O2 ⇌ proton + Maleylpyruvate in the cytosol. Gentisate:oxygen 1,2-oxidoreductase (decyclizing), encoded by ECH30_RS0124325 or WP_000131688.1.
- Maleylpyruvate ⇌ 3-Fumarylpyruvate in the cytosol. 3-Maleylpyruvate cis-trans-isomerase, encoded by WP_000861334.1.
- L-Arogenate + Nicotinamide adenine dinucleotide ⇌ Carbon dioxide + Nicotinamide adenine dinucleotide - reduced + L-tyrosine in the cytosol. Arogenate dehydrogenase (NAD+) (EC 1.3.1.43), encoded by 869673.3.4587_10_23.peg.
- S-Adenosyl-L-methionine + Nicotinamide adenine dinucleotide phosphate - reduced + L-tyrosine ⇌ 5-Deoxyadenosine + proton + Iminoglycine + L-methionine + Nicotinamide adenine dinucleotide phosphate + p-Cresol in the cytosol. 2-iminoacetate synthase, encoded by 869673.3.3027.peg.
- 2-Oxoglutarate + L-tyrosine ⇌ 3-(4-hydroxyphenyl)pyruvate + L-glutamate in the cytosol. Tyrosine Transaminase (EC 2.6.1.1, 2.6.1.5, 2.6.1.57, 2.6.1.9), encoded by 869673.3.1506_16_21.peg or 869673.3.1506_16_21.peg or 869673.3.2935_16.peg or 869673.3.5297_20.peg or 869673.3.5507_21.peg.
- 2 3-(4-hydroxyphenyl)pyruvate + O2 → 2 4-hydroxyphenylacetate + 2 Carbon dioxide in the cytosol. 4-Hydroxyphenylpyruvate:oxygen oxidoreductase (decarboxylating), encoded by WP_000815358.1.
- Nicotinamide adenine dinucleotide + Prephenate → 3-(4-hydroxyphenyl)pyruvate + Carbon dioxide + Nicotinamide adenine dinucleotide - reduced in the cytosol. prephenate dehydrogenase (EC 1.3.1.12), encoded by 869673.3.4587_10_23.peg.
- Nicotinamide adenine dinucleotide phosphate + Prephenate → 3-(4-hydroxyphenyl)pyruvate + Carbon dioxide + Nicotinamide adenine dinucleotide phosphate - reduced in the cytosol. PrephenateNADP+ oxidoreductase(decarboxylating) (EC 1.3.1.13), encoded by ECH30_RS0122090.

Subsystem: Tyrosine metabolism